Pathway: Aminoacyl-tRNA biosynthesis - Leptospira interrogans serovar Lai 56601
KEGG pathway lil00970
Organism: Leptospira interrogans serovar Lai 56601 (Prokaryotes > Bacteria > Spirochaetota > Leptospira)
Genes are placed on KEGG's reference pathway by orthology. The organism may not use every step.
Class: Genetic Information Processing > Translation

Reactions:
L-Tyrosine => L-Tyrosyl-tRNA(Tyr). ATP + L-Tyrosine + tRNA(Tyr) <=> AMP + Diphosphate + L-Tyrosyl-tRNA(Tyr) (R02918, EC 6.1.1.1). Catalysed by tyrosyl-tRNA synthetase: tyrS (LA_2237).
L-Alanine => L-Alanyl-tRNA. ATP + L-Alanine + tRNA(Ala) <=> AMP + Diphosphate + L-Alanyl-tRNA (R03038, EC 6.1.1.7). Catalysed by alanyl-tRNA synthetase: alaS (LA_3407).
L-Arginine => L-Arginyl-tRNA(Arg). ATP + L-Arginine + tRNA(Arg) <=> AMP + Diphosphate + L-Arginyl-tRNA(Arg) (R03646, EC 6.1.1.19). Catalysed by arginyl-tRNA synthetase: argS (LA_1688).
L-Asparagine => L-Asparaginyl-tRNA(Asn). ATP + L-Asparagine + tRNA(Asn) <=> AMP + Diphosphate + L-Asparaginyl-tRNA(Asn) (R03648, EC 6.1.1.22). Catalysed by asparaginyl-tRNA synthetase: asnS (LA_1866).
L-Asparaginyl-tRNA(Asn) => L-Aspartyl-tRNA(Asn). L-Asparaginyl-tRNA(Asn) + L-Glutamate + Orthophosphate + ADP <=> L-Aspartyl-tRNA(Asn) + L-Glutamine + ATP + H2O (R04212, EC 6.3.5.6). Catalysed by aspartyl-tRNA(Asn)/glutamyl-tRNA(Gln) amidotransferase subunit A: gatA (LA_2507); aspartyl-tRNA(Asn)/glutamyl-tRNA(Gln) amidotransferase subunit B: gatB (LA_0256); aspartyl-tRNA(Asn)/glutamyl-tRNA(Gln) amidotransferase subunit C: gatC (LA_2508).
L-Cysteine => L-Cysteinyl-tRNA(Cys). ATP + L-Cysteine + tRNA(Cys) <=> AMP + Diphosphate + L-Cysteinyl-tRNA(Cys) (R03650, EC 6.1.1.16). Catalysed by cysteinyl-tRNA synthetase: cysS (LA_1863).
Glutaminyl-tRNA => L-Glutamyl-tRNA(Gln). Glutaminyl-tRNA + L-Glutamate + Orthophosphate + ADP <=> L-Glutamyl-tRNA(Gln) + L-Glutamine + ATP + H2O (R03905, EC 6.3.5.7). Catalysed by aspartyl-tRNA(Asn)/glutamyl-tRNA(Gln) amidotransferase subunit A: gatA; aspartyl-tRNA(Asn)/glutamyl-tRNA(Gln) amidotransferase subunit B: gatB; aspartyl-tRNA(Asn)/glutamyl-tRNA(Gln) amidotransferase subunit C: gatC.
Glycine => Glycyl-tRNA(Gly). ATP + Glycine + tRNA(Gly) <=> AMP + Diphosphate + Glycyl-tRNA(Gly) (R03654, EC 6.1.1.14). Catalysed by glycyl-tRNA synthetase: grs1 (LA_1388).
L-Histidine => L-Histidyl-tRNA(His). ATP + L-Histidine + tRNA(His) <=> AMP + Diphosphate + L-Histidyl-tRNA(His) (R03655, EC 6.1.1.21). Catalysed by histidyl-tRNA synthetase: hisS (LA_0054).
L-Isoleucine => L-Isoleucyl-tRNA(Ile). ATP + L-Isoleucine + tRNA(Ile) <=> AMP + Diphosphate + L-Isoleucyl-tRNA(Ile) (R03656, EC 6.1.1.5). Catalysed by isoleucyl-tRNA synthetase: ileS (LA_1325).
L-Leucine => L-Leucyl-tRNA. ATP + L-Leucine + tRNA(Leu) <=> AMP + Diphosphate + L-Leucyl-tRNA (R03657, EC 6.1.1.4). Catalysed by leucyl-tRNA synthetase: leuS (LA_3714).
L-Lysine => L-Lysyl-tRNA. ATP + L-Lysine + tRNA(Lys) <=> AMP + Diphosphate + L-Lysyl-tRNA (R03658, EC 6.1.1.6). Catalysed by lysyl-tRNA synthetase, class II: lysU (LA_1995).
L-Methionine => L-Methionyl-tRNA. ATP + L-Methionine + tRNA(Met) <=> AMP + Diphosphate + L-Methionyl-tRNA (R03659, EC 6.1.1.10). Catalysed by methionyl-tRNA synthetase: metG (LA_3918).
L-Methionyl-tRNA + 10-Formyltetrahydrofolate <=> Tetrahydrofolate + N-Formylmethionyl-tRNA (R03940, EC 2.1.2.9). Catalysed by methionyl-tRNA formyltransferase: LA_1596, fmt (LA_2396).
L-Phenylalanine => L-Phenylalanyl-tRNA(Phe). ATP + L-Phenylalanine + tRNA(Phe) <=> AMP + Diphosphate + L-Phenylalanyl-tRNA(Phe) (R03660, EC 6.1.1.20). Catalysed by phenylalanyl-tRNA synthetase alpha chain: pheS (LA_4150); phenylalanyl-tRNA synthetase beta chain: pheT (LA_4035).
L-Proline => L-Prolyl-tRNA(Pro). ATP + L-Proline + tRNA(Pro) <=> AMP + Diphosphate + L-Prolyl-tRNA(Pro) (R03661, EC 6.1.1.15). Catalysed by prolyl-tRNA synthetase: proS (LA_3290).
L-Serine => L-Seryl-tRNA(Ser). ATP + L-Serine + tRNA(Ser) <=> AMP + Diphosphate + L-Seryl-tRNA(Ser) (R03662, EC 6.1.1.11). Catalysed by seryl-tRNA synthetase: serS (LA_4339).
L-Threonine => L-Threonyl-tRNA(Thr). ATP + L-Threonine + tRNA(Thr) <=> AMP + Diphosphate + L-Threonyl-tRNA(Thr) (R03663, EC 6.1.1.3). Catalysed by threonyl-tRNA synthetase: thrS (LA_1240).
L-Tryptophan => L-Tryptophanyl-tRNA(Trp). ATP + L-Tryptophan + tRNA(Trp) <=> AMP + Diphosphate + L-Tryptophanyl-tRNA(Trp) (R03664, EC 6.1.1.2). Catalysed by tryptophanyl-tRNA synthetase: trpS (LA_0408).
L-Valine => L-Valyl-tRNA(Val). ATP + L-Valine + tRNA(Val) <=> AMP + Diphosphate + L-Valyl-tRNA(Val) (R03665, EC 6.1.1.9). Catalysed by valyl-tRNA synthetase: valS (LA_3763).
L-Aspartate => L-Aspartyl-tRNA(Asp). tRNA(Asp) + L-Aspartate + ATP <=> L-Aspartyl-tRNA(Asp) + Diphosphate + AMP (R05577, EC 6.1.1.12). Catalysed by aspartyl-tRNA synthetase: aspS (LA_1680).
L-Glutamate => L-Glutamyl-tRNA(Glu). tRNA(Glu) + L-Glutamate + ATP <=> L-Glutamyl-tRNA(Glu) + Diphosphate + AMP (R05578, EC 6.1.1.17). Catalysed by glutamyl-tRNA synthetase: glnS (LA_4190).
L-Serine => L-Seryl-tRNA(Sec). ATP + L-Serine + tRNA(Sec) <=> AMP + Diphosphate + L-Seryl-tRNA(Sec) (R08218, EC 6.1.1.11). Catalysed by seryl-tRNA synthetase: serS.

Other genes on the map:
tRNA-Ala-TGC (LA_t24): tRNA-Ala [K14218]
tRNA-Ala-GGC (LA_t19): tRNA-Ala [K14218]
tRNA-Arg-TCT (LA_t31): tRNA-Arg [K14219]
tRNA-Arg-CCT (LA_t05): tRNA-Arg [K14219]
tRNA-Arg-ACG (LA_t01): tRNA-Arg [K14219]
tRNA-Arg-CCG (LA_t07): tRNA-Arg [K14219]
tRNA-Asn-GTT (LA_t18): tRNA-Asn [K14220]
tRNA-Asp-GTC (LA_t15): tRNA-Asp [K14221]
tRNA-Cys-GCA (LA_t16): tRNA-Cys [K14222]
tRNA-Gln-TTG (LA_t29): tRNA-Gln [K14223]
tRNA-Glu-TTC (LA_t08): tRNA-Glu [K14224]
tRNA-Gly-GCC (LA_t20): tRNA-Gly [K14225]
tRNA-Gly-TCC (LA_t35): tRNA-Gly [K14225]
tRNA-His-GTG (LA_t32): tRNA-His [K14226]
tRNA-Ile-GAT (LA_t25): tRNA-Ile [K14227]
tRNA-Leu-CAA (LA_t21): tRNA-Leu [K14228]
tRNA-Leu-CAG (LA_t04): tRNA-Leu [K14228]
tRNA-Leu-TAG (LA_1078a): tRNA-Leu [K14228]
tRNA-Leu-TAA (LA_t17): tRNA-Leu [K14228]
tRNA-Leu-GAG (LA_t14): tRNA-Leu [K14228]
tRNA-Lys-TTT (LA_t09): tRNA-Lys [K14229]
tRNA-Met-CAT (LA_t11): tRNA-Met [K14230]
tRNA-Met-CAT (LA_t12): tRNA-Met [K14230]
tRNA-Met-CAT (LA_t13): tRNA-Met [K14230]
tRNA-Phe-GAA (LA_t10): tRNA-Phe [K14231]
tRNA-Pro-TGG (LA_t30): tRNA-Pro [K14232]
tRNA-Pro-GGG (LA_t06): tRNA-Pro [K14232]
tRNA-Ser-TGA (LA_t03): tRNA-Ser [K14233]
tRNA-Ser-GCT (LA_t02): tRNA-Ser [K14233]
tRNA-Ser-GGA (LA_t36): tRNA-Ser [K14233]
tRNA-Thr-GGT (LA_t27): tRNA-Thr [K14234]
tRNA-Thr-CGT (LA_t34): tRNA-Thr [K14234]
tRNA-Thr-TGT (LA_t22): tRNA-Thr [K14234]
tRNA-Trp-CCA (LA_t26): tRNA-Trp [K14235]
tRNA-Tyr-GTA (LA_t23): tRNA-Tyr [K14236]
tRNA-Val-TAC (LA_t28): tRNA-Val [K14237]
tRNA-Val-GAC (LA_t33): tRNA-Val [K14237]
